Pantothenate and CoA biosynthesis in Thermococcus sp. (strain CGMCC 1.5172 / 4557)
Subsystem of Path2Models BMID000000140922, a genome-scale metabolic model of Thermococcus sp. (strain CGMCC 1.5172 / 4557). It holds 11 reactions and 14 genes.
The model assigns no subsystems; reactions are grouped by the KEGG pathway of their KEGG reaction, so a group may be only a fragment of its pathway. Arrows are two-way because the pipeline did not curate directions.

1. ATP:dephospho-CoA 3'-phosphotransferase (MNXR1772_i), EC 2.7.1.24
   H(+) + CoA + ADP <-> ATP + 3'-dephospho-CoA(2-)  (intracellular)
   Genes: GQS_RS08350 or MetaCyc_GHEX_1472_MONOMER

2. ATP:pantetheine-4'-phosphate adenylyltransferase (MNXR4514_i), EC 2.7.7.3
   H(+) + ATP + D-pantetheine 4'-phosphate <-> diphosphate(3-) + 3'-dephospho-CoA(2-)  (intracellular)
   Genes: coaD or MetaCyc_GHEX_1472_MONOMER

3. Dephospho-CoA nucleotidohydrolase (MNXR1773_i), EC 3.6.1.9
   H2O + 3'-dephospho-CoA(2-) <-> 2 H(+) + AMP + D-pantetheine 4'-phosphate  (intracellular)
   Genes: coaD

4. N-[(R)-4'-Phosphopantothenoyl]-L-cysteine carboxy-lyase (MNXR4382_i), EC 4.1.1.36
   H(+) + N-[(R)-4-phosphonatopantothenoyl]-L-cysteinate <-> CO(2) + D-pantetheine 4'-phosphate  (intracellular)
   Genes: coaBC or MetaCyc_GHEX_187_MONOMER

5. (R)-4'-Phosphopantothenate:L-cysteine ligase (MNXR4401_i), EC 6.3.2.5
   H(+) + diphosphate(3-) + AMP + N-[(R)-4-phosphonatopantothenoyl]-L-cysteinate <-> ATP + (R)-4'-phosphopantothenate + L-cysteine zwitterion  (intracellular)
   Genes: coaBC

6. (R)-4'-Phosphopantothenate:L-cysteine ligase (MNXR4400_i), EC 6.3.2.5
   (R)-4'-phosphopantothenate + L-cysteine zwitterion + CTP(3-) <-> H(+) + diphosphate(3-) + CMP + N-[(R)-4-phosphonatopantothenoyl]-L-cysteinate  (intracellular)
   Genes: coaBC or MetaCyc_GHEX_187_MONOMER

7. (R)-4-phosphopantoate:beta-alanine ligase (AMP-forming) (MNXR9115_i), EC 6.3.2.36
   H(+) + diphosphate(3-) + AMP + (R)-4'-phosphopantothenate <-> beta-alanine zwitterion + (R)-4-phosphonatopantoate + ATP  (intracellular)
   Genes: GQS_RS08720 or MetaCyc_GHEX_1772_MONOMER

8. ATP:(R)-pantoate 4-phosphotransferase (MNXR9106_i), EC 2.7.1.169
   H(+) + (R)-4-phosphonatopantoate + ADP <-> ATP + (R)-pantoate  (intracellular)
   Genes: GQS_RS07860 or MetaCyc_GHEX_1601_MONOMER

9. (R)-Pantoate:NADP+ 2-oxidoreductase (MNXR1788_i), EC 1.1.1.169
   H(+) + NADPH + 2-dehydropantoate <-> NADP(+) + (R)-pantoate  (intracellular)
   Genes: GQS_RS08170 or MetaCyc_GHEX_1663_MONOMER

10. 5,10-Methylenetetrahydrofolate:3-methyl-2-oxobutanoate hydroxymethyltransferase (MNXR3626_i), EC 2.1.2.11
   (6R)-5,10-methylenetetrahydrofolate + H2O + 3-methyl-2-oxobutanoate <-> (6S)-5,6,7,8-tetrahydrofolate + 2-dehydropantoate  (intracellular)
   Genes: panB or MetaCyc_GHEX_259_MONOMER

11. 5,6-Dihydrouracil:NAD+ oxidoreductase (MNXR5810_i), EC 1.3.1.1
   H(+) + NADH(2-) + uracil <-> 5,6-dihydrouracil + NAD(+)  (intracellular)
   Genes: MetaCyc_GHEX_1876_MONOMER

Genes: GQS_RS08350, MetaCyc_GHEX_1472_MONOMER, coaBC, MetaCyc_GHEX_187_MONOMER, GQS_RS08170, MetaCyc_GHEX_1663_MONOMER, panB, MetaCyc_GHEX_259_MONOMER, coaD, GQS_RS08720, MetaCyc_GHEX_1772_MONOMER, GQS_RS07860, MetaCyc_GHEX_1601_MONOMER, MetaCyc_GHEX_1876_MONOMER